SRR9220006.asm1 (Gibbons-Lab/2021_microbiome_course_data): Purine and Pyrimidine Biosynthesis
Organism: an organism or community that the file does not name
28 reactions and 31 genes.
The model file names no subsystems; reactions are grouped by the subsystem or pathway that their identifiers have in BiGG, VMH, KEGG or MetaCyc, so a group may be only a fragment of its pathway.

- L-Aspartate + GTP + IMP → N6-(1,2-Dicarboxyethyl)-AMP + GDP + 2 H+ + Phosphate in the cytosol. Adenylosuccinate synthase (EC 6.3.4.4), encoded by k141_31_87. Rhea 15753, 15754; KEGG R01135; MetaNetX MNXR95495.
- N6-(1,2-Dicarboxyethyl)-AMP ⇌ AMP + Fumarate in the cytosol. Adenylsuccinate lyase (EC 4.3.2.2), encoded by k141_22_163 or k141_27_99. Rhea 16853, 16854; KEGG R01083; MetaNetX MNXR95493.
- (S)-2-[5-Amino-1-(5-phospho-D-ribosyl)imidazole-4-carboxamido]succinate ⇌ 5-Amino-1-(5-Phospho-D-ribosyl)imidazole-4-carboxamide + Fumarate in the cytosol. Adenylosuccinate lyase (EC 4.3.2.2), encoded by k141_22_163 or k141_27_99. Rhea 23920, 23921; KEGG R04559; MetaNetX MNXR108966.
- 10-Formyltetrahydrofolate + 5-Amino-1-(5-Phospho-D-ribosyl)imidazole-4-carboxamide ⇌ 5-Formamido-1-(5-phospho-D-ribosyl)imidazole-4-carboxamide + 5,6,7,8-Tetrahydrofolate in the cytosol. Phosphoribosylaminoimidazolecarboxamide formyltransferase (EC 2.1.2.3), encoded by k141_22_94. Rhea 22192, 22193; KEGG R04560; MetaNetX MNXR95639.
- H2O + IMP ⇌ 5-Formamido-1-(5-phospho-D-ribosyl)imidazole-4-carboxamide in the cytosol. IMP cyclohydrolase (EC 2.1.2.3, 3.5.4.10), encoded by k141_22_94. Rhea 18445, 18446; KEGG R01127; MetaNetX MNXR100783.
- 10-Formyltetrahydrofolate + N1-(5-Phospho-D-ribosyl)glycinamide ⇌ N2-Formyl-N1-(5-phospho-D-ribosyl)glycinamide + H+ + 5,6,7,8-Tetrahydrofolate in the cytosol. Phosphoribosylglycinamide formyltransferase (EC 2.1.2.2), encoded by k141_27_61 or k141_27_62 or k141_27_68. Rhea 15053, 15054; KEGG R04325; MetaNetX MNXR99623.
- ATP + N2-Formyl-N1-(5-phospho-D-ribosyl)glycinamide + L-Glutamine + H2O → ADP + 2-(Formamido)-N1-(5-phospho-D-ribosyl)acetamidine + L-Glutamate + 2 H+ + Phosphate in the cytosol. Phosphoribosylformylglycinamidine synthase (EC 6.3.5.3), encoded by k141_27_66. Rhea 17129, 17130; MetaNetX MNXR138721.
- ATP + 2-(Formamido)-N1-(5-phospho-D-ribosyl)acetamidine → ADP + 5-amino-1-(5-phospho-D-ribosyl)imidazole + H+ + Phosphate in the cytosol. Phosphoribosylaminoimidazole synthase (EC 6.3.3.1), encoded by k141_27_61 or k141_27_62. Rhea 23032, 23033; MetaNetX MNXR138720.
- 5-amino-1-(5-phospho-D-ribosyl)imidazole + ATP + Bicarbonate → 5-phosphoribosyl-5-carboxyaminoimidazole + ADP + H+ + Phosphate in the cytosol. Phosphoribosylaminoimidazole carboxylase (EC 6.3.4.18), encoded by k141_27_51 or k141_27_52. Rhea 19317, 19318; MetaNetX MNXR95644.
- 5-amino-1-(5-phospho-D-ribosyl)imidazole-4-carboxylate ⇌ 5-phosphoribosyl-5-carboxyaminoimidazole in the cytosol. Phosphoribosylaminoimidazole carboxylase (mutase rxn) (EC 5.4.99.18), encoded by k141_27_51. Rhea 13193, 13194; KEGG R07405; MetaNetX MNXR95645.
- (S)-Dihydroorotate + Fumarate → Orotate + Succinate in the cytosol. Fumarate dependent DHORD (EC 1.3.98.1), encoded by k141_6_56. Rhea 30059, 30060; KEGG R01867; MetaNetX MNXR97425.
- Orotidine 5'-phosphate + Diphosphate ⇌ Orotate + 5-Phospho-alpha-D-ribose 1-diphosphate in the cytosol. Orotate phosphoribosyltransferase (EC 2.4.2.10), encoded by k141_10_168. Rhea 10380, 10381; KEGG R01870; MetaNetX MNXR102231.
- L-Glutamine + H2O + 5-Phospho-alpha-D-ribose 1-diphosphate → L-Glutamate + Diphosphate + 5-Phospho-beta-D-ribosylamine in the cytosol. Glutamine phosphoribosyldiphosphate amidotransferase (EC 2.4.2.14), encoded by k141_27_63. Rhea 14905, 14906; KEGG R01072; MetaNetX MNXR100287.
- ATP + Glycine + 5-Phospho-beta-D-ribosylamine ⇌ ADP + N1-(5-Phospho-D-ribosyl)glycinamide + H+ + Phosphate in the cytosol. Phosphoribosylglycinamide synthase (EC 6.3.4.13), encoded by k141_27_61 or k141_27_62. KEGG R04144; MetaNetX MNXR103139.
- ATP + Formate + N1-(5-Phospho-D-ribosyl)glycinamide → ADP + N2-Formyl-N1-(5-phospho-D-ribosyl)glycinamide + H+ + Phosphate in the cytosol. GAR transformylase-T (EC 2.1.2.-), encoded by k141_27_68. Rhea 24829, 24830; KEGG R06974; MetaNetX MNXR100042.
- L-Aspartate + Carbamoyl phosphate → N-Carbamoyl-L-aspartate + H+ + Phosphate in the cytosol. Aspartate carbamoyltransferase (EC 2.1.3.2), encoded by k141_10_162 or k141_27_79. Rhea 20013, 20014; KEGG R01397; MetaNetX MNXR96080.
- (S)-Dihydroorotate + H2O ⇌ N-Carbamoyl-L-aspartate + H+ in the cytosol. Dihydroorotase (EC 3.5.2.3), encoded by k141_10_162 or k141_10_164. Rhea 24296, 24297; KEGG R01993; MetaNetX MNXR97428.
- ATP + L-Glutamine + H2O + UTP → ADP + CTP + L-Glutamate + 2 H+ + Phosphate in the cytosol. CTP synthase (glutamine) (EC 6.3.4.2), encoded by k141_10_104. Rhea 26426, 26427; KEGG R00573; MetaNetX MNXR96945.
- (S)-Dihydroorotate + Ubiquinone-8 → Orotate + Ubiquinol-8 in the cytosol. Dihydoorotic acid dehydrogenase (quinone8), encoded by k141_10_167 or k141_6_56. Rhea 28687, 28688; MetaNetX MNXR97418.
- (S)-Dihydroorotate + Menaquinone 8 → Menaquinol 8 + Orotate in the cytosol. Dihydroorotic acid (menaquinone-8), encoded by k141_10_167 or k141_6_56 or (k141_10_166 and k141_10_167). Rhea 29199, 29200; MetaNetX MNXR97421.
- (S)-Dihydroorotate + O2 → Hydrogen peroxide + Orotate in the cytosol. Dihydoorotic acid dehydrogenase  irreversible (EC 1.3.99.11), encoded by k141_10_167. Rhea 15441, 15442; MetaNetX MNXR97426.
- H2O + IMP + NAD+ → H+ + NADH + Xanthosine 5'-phosphate in the cytosol. IMP dehydrogenase (EC 1.1.1.205), encoded by k141_22_7 or k141_8_15 or (k141_22_7 and k141_8_15). Rhea 11708, 11709; KEGG R01130; MetaNetX MNXR100830.
- ATP + Ammonium + Xanthosine 5'-phosphate → AMP + GMP + 2 H+ + Diphosphate in the cytosol. GMP synthase (EC 6.3.5.2), encoded by k141_10_80 or k141_31_272. Rhea 18301, 18302; KEGG R01230; MetaNetX MNXR100383.
- DATP + GMP ⇌ DADP + GDP in the cytosol. Guanylate kinase  GMPdATP (EC 2.7.4.8), encoded by k141_27_81. MetaNetX MNXR100145.
- ATP + L-Glutamine + H2O + Xanthosine 5'-phosphate → AMP + L-Glutamate + GMP + 2 H+ + Diphosphate in the cytosol. GMP synthase (EC 6.3.5.2), encoded by k141_10_80 or k141_31_272. Rhea 11680, 11681; KEGG R01231; MetaNetX MNXR100384.
- H+ + Orotidine 5'-phosphate → CO2 + UMP in the cytosol. Orotidine-5'-phosphate decarboxylase (EC 4.1.1.23), encoded by k141_10_165 or k141_10_168 or k141_27_80. Rhea 11596, 11597; KEGG R00965; MetaNetX MNXR102190.
- 5-amino-1-(5-phospho-D-ribosyl)imidazole-4-carboxylate + L-Aspartate + ATP → (S)-2-[5-Amino-1-(5-phospho-D-ribosyl)imidazole-4-carboxamido]succinate + ADP + H+ + Phosphate in the cytosol. Phosphoribosylaminoimidazolesuccinocarboxamide synthase (EC 6.3.2.6), encoded by k141_27_67. Rhea 22628, 22629; KEGG R04591; MetaNetX MNXR108987.
- Alpha-D-Ribose 5-phosphate + Uracil ⇌ H2O + Pseudouridine 5 phosphate in the cytosol. YUMP synthetase, encoded by k141_12_14 or k141_22_91 or k141_2_8 or k141_31_417 or (k141_12_14 and k141_22_91). MetaNetX MNXR103310.